Phospholipid Biosynthesis CL(14:0/12:0/14:0/12:0) (SMP0577112)

Organism: Escherichia coli O6:H1 (strain CFT073 / ATCC 700928 / UPEC)
Category: Metabolite Pathway / Metabolic

Description
Phospholipids are membrane components in E. coli. The major phospholipids of E. coli are phosphatidylethanolamine, phosphatidylglycerol, and cardiolipin. All phospholipids contain sn-glycerol-3-phosphate esterified with fatty acids at the sn-1 and sn-2 positions. The reaction starts from a glycerone phosphate (dihydroxyacetone phosphate) produced in glycolysis. The glycerone phosphate is transformed into an sn-glycerol 3-phosphate (glycerol 3 phosphate) by NADPH-driven glycerol-3-phosphate dehydrogenase. sn-Glycerol 3-phosphate is transformed to a 1-acyl-sn-glycerol 3-phosphate (lysophosphatidic acid). This can be achieved by an sn-glycerol-3-phosphate acyltransferase that interacts either with a long-chain acyl-CoA or with an acyl-[acp]. The 1-acyl-sn-glycerol 3-phosphate is transformed into a 1,2-diacyl-sn-glycerol 3-phosphate (phosphatidic acid) through a 1-acylglycerol-3-phosphate O-acyltransferase. This compound is then converted into a CPD-diacylglycerol through a CTP phosphatidate cytididyltransferase. CPD-diacylglycerol can be transformed either into an L-1-phosphatidylserine or an L-1-phosphatidylglycerol-phosphate through a phosphatidylserine synthase or a phosphatidylglycerophosphate synthase, respectively. The L-1-phosphatidylserine transforms into L-1-phosphatidylethanolamine through a phosphatidylserine decarboxylase. On the other hand, L-1-phosphatidylglycerol-phosphate gets transformed into an L-1-phosphatidyl-glycerol through a phosphatidylglycerophosphatase. These 2 products combine to produce a cardiolipin and an ethanolamine. The L-1 phosphatidyl-glycerol can also interact with cardiolipin synthase resulting in a glycerol and a cardiolipin.

References
PMID 8041620, PMID 9278503, PMID 16738553, PMID 10074094, PMID 6251087, PMID 6997313, PMID 1557036, PMID 2995358, PMID 2002065, PMID 9205837, PMID 3042771, PMID 7610040, PMID 3003065, PMID 8195097, PMID 9097040, PMID 2846511, PMID 8940025